Biosynthesis of amino acids - Candidatus Sneabacter namystus
KEGG pathway snay01230
Organism: Candidatus Sneabacter namystus (Prokaryotes > Bacteria > Alphaproteobacteria > Sneabacter)
The steps and any description are KEGG's general ones. This genome's genes are matched to them by orthology.
Only part of this genome's gene assignments is listed here.
Class: Pathway map

[Reactions]
* L-Aspartate => 4-Phospho-L-aspartate. ATP + L-Aspartate <=> ADP + 4-Phospho-L-aspartate (R00480, EC 2.7.2.4). Catalysed by aspartate kinase: FZC37_01395.
* L-Aspartate 4-semialdehyde => (2S,4S)-4-Hydroxy-2,3,4,5-tetrahydrodipicolinate. L-Aspartate 4-semialdehyde + Pyruvate <=> (2S,4S)-4-Hydroxy-2,3,4,5-tetrahydrodipicolinate + H2O (R10147, EC 4.3.3.7). Catalysed by 4-hydroxy-tetrahydrodipicolinate synthase: dapA (FZC37_01305).
* LL-2,6-Diaminoheptanedioate <=> meso-2,6-Diaminoheptanedioate (R02735, EC 5.1.1.7). Catalysed by diaminopimelate epimerase: dapF (FZC37_00835).
* N-Succinyl-LL-2,6-diaminoheptanedioate => LL-2,6-Diaminoheptanedioate. N-Succinyl-LL-2,6-diaminoheptanedioate + H2O <=> Succinate + LL-2,6-Diaminoheptanedioate (R02734, EC 3.5.1.18). Catalysed by succinyl-diaminopimelate desuccinylase: dapE (FZC37_00345).
